iOpol (iAMB-RWTH-Aachen/Opol-GSMM): Glycerolipid metabolism
Organism: an organism or community that the file does not name
6 reactions and 6 genes.
The model file names no subsystems; reactions are grouped by the subsystem or pathway that their identifiers have in BiGG, VMH, KEGG or MetaCyc, so a group may be only a fragment of its pathway.

1. phosphatidylcholine-diacylglycerol acyltransferase (PCDAGAT)
   1,2-Diacylglycerol, yeast-specific + Phosphatidylcholine, yeast-specific -> 1-Acyl-sn-glycerol-3-phosphocholine, yeast-specific + triglyceride, yeast-specific  (cytosol)
   Genes: OGAPODRAFT_86309

2. alcohol dehydrogenase (glycerol, NADP) (ALCD19y), EC 1.1.1.2
   H+ + NADPH + D-Glyceraldehyde -> Glycerol + NADP  (cytosol)
   Genes: OGAPODRAFT_15624 or OGAPODRAFT_81143

3. Glycerol dehydrogenase (NADP-dependent) (GLYCDy), EC 1.1.1.156
   Glycerol + NADP -> H+ + NADPH + Dihydroxyacetone  (cytosol)
   Genes: OGAPODRAFT_81143

4. Dihydroxyacetone kinase (DHAK), EC 2.7.1.29
   ATP + Dihydroxyacetone -> ADP + H+ + Dihydroxyacetone phosphate  (cytosol)
   Genes: OGAPODRAFT_100799

5. glycerol-3-phosphate dehydrogenase (NAD), mitochondrial (G3PD1irm), EC 1.1.1.8
   H+ + NADH + Dihydroxyacetone phosphate -> NAD+ + Glycerol 3-phosphate  (mitochondrion)
   Genes: OGAPODRAFT_16566

6. glycerol-3-phosphate dehydrogenase (FAD), mitochondrial (G3PDm), EC 1.1.5.3
   FAD + Glycerol 3-phosphate -> FADH2 + Dihydroxyacetone phosphate  (mitochondrion)
   Genes: OGAPODRAFT_16889

Genes: OGAPODRAFT_81143, OGAPODRAFT_86309, OGAPODRAFT_15624, OGAPODRAFT_100799, OGAPODRAFT_16566, OGAPODRAFT_16889